One subsystem of LF_bin_17_pep (JianfengLiu1/Biohydrogen_GEMs_iMeta), a genome-scale metabolic model of an organism or community that the file does not name: 27 reactions and 23 genes.
The model file names no subsystems; reactions are grouped by the subsystem or pathway that their identifiers have in BiGG, VMH, KEGG or MetaCyc, so a group may be only a fragment of its pathway.

1. Acetyl-CoA:acetoacetyl-CoA transferase, EC 2.8.3.8, 2.8.3.9
   Acetoacetate + Acetyl-CoA → Acetoacetyl-CoA + Acetate  (cytosol)
   Rhea 27806, 27807; KEGG R01359; MetaNetX MNXR95193

2. 3,5-cyclic-nucleotide phosphodiesterase
   Cyclic diguanosine monophosphate + H2O → 5-Phosphoguanylyl(3->5)guanosine + H+  (cytosol)
   Genes: LF_bin_17_GM000389 or LF_bin_17_GM000571 or LF_bin_17_GM001113 or LF_bin_17_GM001357 or LF_bin_17_GM001467
   MetaNetX MNXR96524

3. D-fructose 1-phosphate phosphatase
   D-Fructose 1-phosphate + H2O → D-Fructose + Phosphate  (cytosol)
   Genes: LF_bin_17_GM000619

4. Glycolate oxidase
   Glycolate + Menaquinone 8 → Glyoxylate + Menaquinol 8  (cytosol)
   Genes: LF_bin_17_GM001280 and LF_bin_17_GM001281
   MetaNetX MNXR100340

5. Methylmalonyl-CoA mutase, EC 5.4.99.2
   Succinyl-CoA → (R)-Methylmalonyl-CoA  (cytosol)
   Genes: LF_bin_17_GM001619 and LF_bin_17_GM001620
   Rhea 22888, 22889; KEGG R00833; MetaNetX MNXR101661

6. Methylmalonyl-CoA epimerase, EC 5.1.99.1
   (R)-Methylmalonyl-CoA ⇌ (S)-Methylmalonyl-CoA  (cytosol)
   Genes: LF_bin_17_GM001618
   Rhea 20553, 20554; KEGG R02765; MetaNetX MNXR101657

7. Methylmalonyl-CoA decarboxylase, EC 4.1.1.41, 4.1.1.9
   H+ + (S)-Methylmalonyl-CoA → CO2 + Propanoyl-CoA  (cytosol)
   Rhea 21396, 21397; KEGG R00923; MetaNetX MNXR101656

8. Phosphofructokinase, EC 2.7.1.11, 2.7.1.144, 2.7.1.56
   ATP + D-Tagatose 6-phosphate → ADP + H+ + D-Tagatose 1,6-biphosphate  (cytosol)
   Genes: LF_bin_17_GM000258
   Rhea 12420, 12421; KEGG R03236; MetaNetX MNXR102509

9. Tagatose-bisphosphate aldolase, EC 4.1.2.40
   D-Tagatose 1,6-biphosphate ⇌ Dihydroxyacetone phosphate + Glyceraldehyde 3-phosphate  (cytosol)
   Genes: LF_bin_17_GM001315
   Rhea 22948, 22949; KEGG R01069; MetaNetX MNXR104798

10. Alkaline phosphatase, EC 3.1.3.1, 3.1.3.2
   Dihydroxyacetone phosphate + H2O → Dihydroxyacetone + Phosphate  (cytosol)
   Genes: LF_bin_17_GM000303
   Rhea 51728, 51729; KEGG R01010; MetaNetX MNXR95764

11. Dihydroxyacetone phosphotransferase, EC 2.7.1.121
   Dihydroxyacetone + Phosphoenolpyruvate → Dihydroxyacetone phosphate + Pyruvate  (cytosol)
   Rhea http://identifiers.org/rhea/18381,http://identifiers.org/rhea/18382,http://identifiers.org/rhea/18383,http://identifiers.org/rhea/18384

12. Glycerol-3-phosphate dehydrogenase (NADP), EC 1.1.1.94
   Glycerol 3-phosphate + NADP+ ⇌ Dihydroxyacetone phosphate + H+ + NADPH  (cytosol)
   Genes: LF_bin_17_GM000946
   Rhea 11096, 11097; KEGG R00844; MetaNetX MNXR99877

13. Phosphomannomutase, EC 5.4.2.8
   D-Mannose 1-phosphate ⇌ D-Mannose 6-phosphate  (cytosol)
   Genes: LF_bin_17_GM000411 or LF_bin_17_GM000763
   Rhea 11140, 11141; KEGG R01818; MetaNetX MNXR101729

14. Mannose-6-phosphate isomerase, EC 5.3.1.8
   D-Mannose 6-phosphate ⇌ D-Fructose 6-phosphate  (cytosol)
   Genes: LF_bin_17_GM000409
   KEGG R01819; MetaNetX MNXR101382

15. D-fructose 6-phosphate phosphatase
   D-Fructose 6-phosphate + H2O → D-Fructose + Phosphate  (cytosol)
   Genes: LF_bin_17_GM000619
   MetaNetX MNXR99077

16. Mannose 6-phosphate phosphatase
   H2O + D-Mannose 6-phosphate → D-Mannose + Phosphate  (cytosol)
   Genes: LF_bin_17_GM000619
   Rhea 28554, 28555; MetaNetX MNXR101671

17. Propionate kinase, EC 2.7.2.15
   ADP + Propanoyl phosphate ⇌ ATP + Propionate (n-C3:0)  (cytosol)
   MetaNetX MNXR95897

18. Acetate-CoA ligase (ADP-forming), EC 6.2.1.13
   ATP + CoA + Propionate (n-C3:0) → ADP + Phosphate + Propanoyl-CoA  (cytosol)
   Genes: LF_bin_17_GM000811
   MetaNetX MNXR95221

19. Phosphopentomutase, EC 5.4.2.2, 5.4.2.7
   Alpha-D-Ribose 1-phosphate ⇌ Alpha-D-Ribose 5-phosphate  (cytosol)
   Genes: LF_bin_17_GM000411
   MetaNetX MNXR103115

20. UDPglucose--hexose-1-phosphate uridylyltransferase, EC 2.7.7.12
   Alpha-D-Galactose 1-phosphate + UDPglucose ⇌ D-Glucose 1-phosphate + UDPgalactose  (cytosol)
   Genes: LF_bin_17_GM001646
   Rhea 13989, 13990; KEGG R00955; MetaNetX MNXR143436

21. Phosphoglucomutase, EC 5.4.2.2, 5.4.2.5, 5.4.2.8
   D-Glucose 1-phosphate ⇌ D-Glucose 6-phosphate  (cytosol)
   Genes: LF_bin_17_GM000411 or LF_bin_17_GM001184
   KEGG R08639; MetaNetX MNXR102548

22. Alcohol dehydrogenase (glycerol), EC 1.1.1.21, 1.1.1.72
   D-Glyceraldehyde + H+ + NADH ⇌ Glycerol + NAD+  (cytosol)

23. Glycerol dehydrogenase, EC 1.1.1.6
   Glycerol + NAD+ → Dihydroxyacetone + H+ + NADH  (cytosol)
   Genes: LF_bin_17_GM001285
   Rhea 13769, 13770; KEGG R01034; MetaNetX MNXR100326

24. Glycerol kinase, EC 2.7.1.30
   ATP + Glycerol → ADP + Glycerol 3-phosphate + H+  (cytosol)
   Rhea http://identifiers.org/rhea/21644,http://identifiers.org/rhea/21645,http://identifiers.org/rhea/21646,http://identifiers.org/rhea/21647

25. Glycerol-3-phosphatase, EC 3.1.3.2, 3.1.3.21
   Glycerol 3-phosphate + H2O → Glycerol + Phosphate  (cytosol)

26. Phenylacetate-CoA ligase, EC 6.2.1.30
   ATP + CoA + Phenylacetic acid → AMP + Phenylacetyl-CoA + Diphosphate  (cytosol)
   Genes: LF_bin_17_GM000119
   Rhea 20956, 20957; KEGG R02539; MetaNetX MNXR102315

27. Phenylacetyl-CoA thioesterase
   H2O + Phenylacetyl-CoA → CoA + H+ + Phenylacetic acid  (cytosol)

Genes: LF_bin_17_GM000811, LF_bin_17_GM000303, LF_bin_17_GM000389, LF_bin_17_GM000571, LF_bin_17_GM001113, LF_bin_17_GM001357, LF_bin_17_GM001467, LF_bin_17_GM000619, LF_bin_17_GM000946, LF_bin_17_GM001285, LF_bin_17_GM001280, LF_bin_17_GM001281, LF_bin_17_GM000409, LF_bin_17_GM001618, LF_bin_17_GM001619, LF_bin_17_GM001620, LF_bin_17_GM000119, LF_bin_17_GM000258, LF_bin_17_GM000411, LF_bin_17_GM001184, LF_bin_17_GM000763, LF_bin_17_GM001315, LF_bin_17_GM001646

Subsystem: Alternate Carbon Metabolism